One subsystem of . (ModelSEED/MicrobiomeNotebooks), a genome-scale metabolic model of Acidaminococcus intestini: 15 reactions and 19 genes.
The model file names no subsystems; reactions are grouped by the subsystem or pathway that their identifiers have in BiGG, VMH, KEGG or MetaCyc, so a group may be only a fragment of its pathway.

1. 5-Amino-2-oxopentanoate:2-oxoglutarate aminotransferase, EC 2.6.1.9
   2-Oxoglutarate + L-histidinol-phosphate <-> L-Glutamate + imidazole acetol-phosphate  (cytosol)
   Genes: FCJLID_06585 or FCJLID_07075

2. 5-Formiminotetrahydrofolate:L-glutamate N-formiminotransferase, EC 2.1.2.5
   L-Glutamate + 5-Formiminotetrahydrofolate <-> Tetrahydrofolate + N-Formimino-L-glutamate  (cytosol)
   Genes: FCJLID_00880 or FCJLID_00880

3. 1-(5-phospho-D-ribosyl)-ATP:diphosphate phospho-alpha-D-ribosyl-transferase, EC 2.4.2.17
   ATP + PRPP -> PPi + H+ + Phosphoribosyl-ATP  (cytosol)
   Genes: FCJLID_07085 or FCJLID_07090 or FCJLID_07085

4. Phosphoribosyl-ATP pyrophosphohydrolase, EC 3.6.1.31
   H2O + Phosphoribosyl-ATP -> PPi + 2 H+ + Phosphoribosyl-AMP  (cytosol)
   Genes: FCJLID_07050

5. 1-(5-phospho-D-ribosyl)-AMP 1,6-hydrolase, EC 3.5.4.19
   H2O + Phosphoribosyl-AMP <-> phosphoribosylformiminoaicar-phosphate  (cytosol)
   Genes: FCJLID_07050

6. N-(5'-Phospho-D-ribosylformimino)-5-amino-1- (5''-phospho-D-ribosyl)-4-imidazolecarboxamide ketol-isomerase, EC 5.3.1.16
   H+ + phosphoribosylformiminoaicar-phosphate <-> phosphoribulosylformimino-AICAR-phosphate  (cytosol)
   Genes: FCJLID_07060

7. Imidazole-glycerol-3-phosphate synthase, EC 2.4.2.-, 4.1.3.-, 4.3.2.10
   L-Glutamine + phosphoribulosylformimino-AICAR-phosphate -> L-Glutamate + 2 H+ + D-erythro-imidazol-glycerol-phosphate + AICAR  (cytosol)
   Genes: FCJLID_07065 and FCJLID_07055 and FCJLID_07055

8. D-erythro-1-(Imidazol-4-yl)glycerol 3-phosphate hydro-lyase, EC 4.2.1.19
   D-erythro-imidazol-glycerol-phosphate -> H2O + imidazole acetol-phosphate  (cytosol)
   Genes: FCJLID_07070

9. L-Histidinol-phosphate phosphohydrolase, EC 3.1.3.15
   H2O + L-histidinol-phosphate -> Phosphate + L-Histidinol  (cytosol)
   Genes: FCJLID_10235

10. L-Histidinol:NAD+ oxidoreductase, EC 1.1.1.23
   NAD + L-Histidinol <-> NADH + H+ + L-Histidinal  (cytosol)
   Genes: FCJLID_07080

11. L-Histidinal:NAD+ oxidoreductase, EC 1.1.1.23
   H2O + NAD + L-Histidinal -> NADH + 2 H+ + L-Histidine  (cytosol)
   Genes: FCJLID_07080

12. L-histidine ammonia-lyase (urocanate-forming), EC 4.3.1.3
   L-Histidine -> NH3 + Urocanate  (cytosol)
   Genes: FCJLID_00910 or FCJLID_00920

13. 4,5-Dihydro-4-oxo-5-imidazolepropanoate hydro-lyase, EC 4.2.1.49
   H+ + 4-Imidazolone-5-propanoate <-> H2O + Urocanate  (cytosol)
   Genes: FCJLID_00925

14. 4-imidazolone-5-propanoate amidohydrolase, EC 3.5.2.7
   H2O + H+ + 4-Imidazolone-5-propanoate -> N-Formimino-L-glutamate  (cytosol)
   Genes: FCJLID_00930

15. Imidazole acetaldehyde:NAD+ oxidoreductase, EC 1.2.1.3
   H2O + NAD + Imidazole acetaldehyde -> NADH + 2 H+ + 4-Imidazoleacetate  (cytosol)
   Genes: FCJLID_01470 or FCJLID_03570 or FCJLID_10540

Genes: FCJLID_06585, FCJLID_07075, FCJLID_00910, FCJLID_00920, FCJLID_07085, FCJLID_07090, FCJLID_10235, FCJLID_07080, FCJLID_07050, FCJLID_07060, FCJLID_00930, FCJLID_07065, FCJLID_07055, FCJLID_01470, FCJLID_03570, FCJLID_10540, FCJLID_00925, FCJLID_07070, FCJLID_00880

Subsystem: Histidine metabolism